AGORA2 Enterococcus faecium 9731349 1: genome-scale metabolic model of Enterococcus faecium 9731349 1 (version 2.01)
AGORA2 reconstructs the metabolism of human-associated microbes: drafts from KBase/ModelSEED refined with the DEMETER pipeline (Heinken et al. 2023, PMID 36658342).

The model has 1047 reactions, 930 metabolites and 706 genes. Metabolites by compartment: cytosol 787, extracellular space 143.

Subsystems (reactions, genes):
- Exchange/demand reaction: 156, 114
- Transport, extracellular: 150, 170
- Glycerophospholipid metabolism: 112, 19
- Fatty acid synthesis: 101, 6
- Cell wall biosynthesis: 57, 27
- Nucleotide interconversion: 57, 31
- Glycolysis/gluconeogenesis: 29, 37
- Pentose phosphate pathway: 24, 21
- Pyrimidine synthesis: 22, 16
- Ubiquinone and other terpenoid-quinone biosynthesis: 19, 2
- Pyruvate metabolism: 18, 18
- Peptide metabolism: 18, 3
- Folate metabolism: 15, 13
- Arginine and proline metabolism: 12, 13
- Methionine and cysteine metabolism: 12, 16
- Terpenoid backbone biosynthesis: 12, 5
- Aminosugar metabolism: 11, 10
- Purine synthesis: 11, 12
- Phenylalanine metabolism: 11, 13
- Galactose metabolism: 10, 10
- Starch and sucrose metabolism: 10, 12
- NAD metabolism: 10, 8
- Pentose and glucuronate interconversions: 9, 9
- CoA synthesis: 9, 10
- Glycine, serine, alanine, and threonine metabolism: 8, 8
- Fructose and mannose metabolism: 8, 6
- Lysine metabolism: 7, 6
- Purine catabolism: 7, 6
- Valine, leucine, and isoleucine metabolism: 7, 4
- Pyrimidine catabolism: 7, 6
- Vitamin B12 metabolism: 6, 0
- Alanine and aspartate metabolism: 6, 8
- Tyrosine metabolism: 5, 9
- Glutamate metabolism: 5, 5
- Plant polysaccharide degradation: 5, 3
- Squalene and cholesterol synthesis: 5, 5
- Citric acid cycle: 5, 5
- Thiamine metabolism: 5, 6
- Propanoate metabolism: 4, 4
- Nucleotide salvage pathway: 4, 4
- Glutathione metabolism: 4, 5
- Cholesterol metabolism: 4, 4
- Vitamin B6 metabolism: 4, 5
- Vitamin B2 metabolism: 4, 5
- Bile acid metabolism: 4, 4
- Reactions with no subsystem: 3, 5
- Inositol phosphate metabolism: 3, 1
- Benzoate degradation: 2, 2
- Butanoate metabolism: 2, 1
- Fatty acid oxidation: 2, 3
- Nucleotide sugar metabolism: 2, 3
- Urea cycle: 2, 1
- ROS detoxification: 2, 2
- Glyoxylate and dicarboxylate metabolism: 2, 1
- Phosphonate and phosphinate metabolism: 1, 1
- Ascorbate and aldarate metabolism: 1, 1
- Biotin metabolism: 1, 3
- Heme synthesis: 1, 1
- Drug metabolism: 1, 1
- Heparan sulfate degradation: 1, 2
- tRNA Charging: 1, 1
- Tetrahydrobiopterin metabolism: 1, 1
- Miscellaneous: 1, 0
- Selenoamino acid metabolism: 1, 1
- Biosynthesis of siderophore group nonribosomal peptides: 1, 2
- Aminophosphonate metabolism: 1, 1
- Oxidative phosphorylation: 1, 1
- Lipoate metabolism: 1, 1
- Lipopolysaccharide biosynthesis: 1, 1
- Others: 1, 1
- Sulfur metabolism: 1, 2
- Unassigned: 1, 3